Aminoacyl-tRNA biosynthesis in Anaeromassilibacillus sp. An172 (metagenomic species pangenome msp_1335)
Subsystem of Gut microbiome atlas model msp_1335, a genome-scale metabolic model of Anaeromassilibacillus sp. An172 (metagenomic species pangenome msp_1335). It holds 18 reactions.
The model file names no subsystems; reactions are grouped by the subsystem or pathway that their identifiers have in BiGG, VMH, KEGG or MetaCyc, so a group may be only a fragment of its pathway.

reaction | equation | compartment | EC | gene rule | PMID
L-Tyrosine:tRNA(Tyr) ligase (AMP-forming) | ATP + H+ + L-Tyrosine + tRNA(Tyr) → PPi + AMP + L-Tyrosyl-tRNA(Tyr) | cytosol | 6.1.1.1 | - | -
L-Alanine:tRNA(Ala) ligase (AMP-forming) | ATP + L-Alanine + H+ + tRNA(Ala) → PPi + AMP + L-Alanyl-tRNA | cytosol | 6.1.1.7 | - | -
L-Arginine:tRNA(Arg) ligase (AMP-forming) | ATP + L-Arginine + H+ + tRNA(Arg) → PPi + AMP + L-Arginyl-tRNA | cytosol | 6.1.1.19 | - | -
L-Asparagine:tRNA(Asn) ligase (AMP-forming) | ATP + H+ + L-Asparagine + tRNA(Asn) → PPi + AMP + Asn-tRNA(Asn) | cytosol | 6.1.1.22 | - | -
L-Cysteine:tRNA(Cys) ligase (AMP-forming) | ATP + H+ + L-Cysteine + tRNA(Cys) → PPi + AMP + L-Cysteinyl-tRNA(Cys) | cytosol | 6.1.1.16 | - | -
L-Glutamine:tRNA(Gln) ligase (AMP-forming) | ATP + L-Glutamine + H+ + tRNA(Gln) → PPi + AMP + Gln-tRNA(Gln) | cytosol | 6.1.1.18 | - | -
Glycine:tRNA(Gly) ligase (AMP-forming) | ATP + Glycine + H+ + tRNA(Gly) → PPi + AMP + Glycyl-tRNA(Gly) | cytosol | 6.1.1.14 | - | -
L-Histidine:tRNA(His) ligase (AMP-forming) | ATP + H+ + L-Histidine + tRNA(His) → PPi + AMP + L-Histidyl-tRNA(His) | cytosol | 6.1.1.21 | - | -
L-Isoleucine:tRNA(Ile) ligase (AMP-forming) | ATP + H+ + L-Isoleucine + tRNA(Ile) → PPi + AMP + L-Isoleucyl-tRNA(Ile) | cytosol | 6.1.1.5 | - | -
L-Leucine:tRNA(Leu) ligase (AMP-forming) | ATP + H+ + L-Leucine + tRNA(Leu) → PPi + AMP + L-Leucyl-tRNA | cytosol | 6.1.1.4 | - | -
L-Methionine:tRNAMet ligase (AMP-forming) | ATP + L-Methionine + H+ + tRNA(Met) → PPi + AMP + L-Methionyl-tRNA | cytosol | 6.1.1.10 | - | -
L-Phenylalanine:tRNA(Ala) ligase (AMP-forming) | ATP + L-Phenylalanine + H+ + tRNA(Phe) → PPi + AMP + L-Phenylalanyl-tRNA(Phe) | cytosol | 6.1.1.20 | - | -
L-Proline:tRNA(Pro) ligase (AMP-forming) | ATP + H+ + L-Proline + tRNA(Pro) → PPi + AMP + L-Prolyl-tRNA(Pro) | cytosol | 6.1.1.15 | - | -
L-Serine:tRNA(Ser) ligase (AMP-forming) | ATP + L-Serine + tRNA(Ser) → PPi + AMP + L-Seryl-tRNA(Ser) | cytosol | 6.1.1.11 | - | -
L-Threonine:tRNA(Thr) ligase (AMP-forming) | ATP + L-Threonine + tRNA(Thr) → PPi + AMP + L-Threonyl-tRNA(Thr) | cytosol | 6.1.1.3 | - | -
L-Tryptophan -tRNA(Trp) ligase (AMP-forming) | ATP + L-Tryptophan + H+ + tRNA(Trp) → PPi + AMP + L-Tryptophanyl-tRNA(Trp) | cytosol | 6.1.1.2 | - | -
L-Valine:tRNAVal ligase (AMP-forming) | ATP + H+ + L-Valine + tRNA(Val) → PPi + AMP + L-Valyl-tRNA(Val) | cytosol | 6.1.1.9 | - | -
L-Aspartate:tRNA(Asp) ligase (AMP-forming) | ATP + L-Aspartate + H+ + tRNA(Asp) → PPi + AMP + L-Aspartyl-tRNA(Asp) | cytosol | 6.1.1.12, 6.1.1.23 | - | -